Pyruvate metabolism in an organism or community that the file does not name
Subsystem of bin_151 (hariszaf/microbetag), a genome-scale metabolic model of an organism or community that the file does not name. It holds 9 reactions and 8 genes.
The model file names no subsystems; reactions are grouped by the subsystem or pathway that their identifiers have in BiGG, VMH, KEGG or MetaCyc, so a group may be only a fragment of its pathway.

1. Acetate kinase, EC 2.7.2.1, 2.7.2.15
   Acetate + ATP <-> Acetyl phosphate + ADP  (cytosol)
   Genes: bin_151_peg_1030

2. Phosphotransacetylase, EC 2.3.1.8
   Acetyl-CoA + Phosphate <-> Acetyl phosphate + CoA  (cytosol)
   Genes: bin_151_peg_1031

3. Lactate racemase, EC 5.1.2.1
   L-Lactate <-> D-Lactate  (cytosol)
   Genes: bin_151_peg_1160

4. D-lactate dehydrogenase, EC 1.1.1.28
   D-Lactate + NAD+ <-> H+ + NADH + Pyruvate  (cytosol)
   Genes: bin_151_peg_568

5. Sodium transport out via ABC system, EC 3.6.3.15, 3.6.3.7
   ATP [cytosol] + H2O [cytosol] + Sodium [cytosol] -> ADP [cytosol] + H+ [cytosol] + Sodium [extracellular space] + Phosphate [cytosol]
   Genes: bin_151_peg_364

6. Oxaloacetate decarboxylase, EC 1.1.1.38, 1.1.1.40, 4.1.1.3
   H+ + Oxaloacetate -> CO2 + Pyruvate  (cytosol)
   Genes: bin_151_peg_1226 or bin_151_peg_2390

7. Oxaloacetate decarboxylase sodium pump
   H+ [cytosol] + 2 Sodium [cytosol] + Oxaloacetate [cytosol] -> CO2 [cytosol] + 2 Sodium [periplasm] + Pyruvate [cytosol]
   Genes: bin_151_peg_1226

8. MLG
   Reduced glutathione + H+ + Methylglyoxal -> S-lactoyl-glutathione  (cytosol)

9. SLGH
   H2O + S-lactoyl-glutathione -> Reduced glutathione + 2 H+ + D-Lactate  (cytosol)
   Genes: bin_151_peg_1996

Genes: bin_151_peg_1030, bin_151_peg_568, bin_151_peg_1160, bin_151_peg_364, bin_151_peg_1226, bin_151_peg_2390, bin_151_peg_1031, bin_151_peg_1996